Riboflavin metabolism in Gardnerella vaginalis
Subsystem of 2702.179 (emmamglass/Gardnerella_Pangenome), a genome-scale metabolic model of Gardnerella vaginalis. It holds 4 reactions and 3 genes.
The model file names no subsystems; reactions are grouped by the subsystem or pathway that their identifiers have in BiGG, VMH, KEGG or MetaCyc, so a group may be only a fragment of its pathway.
Identifiers like gva:HMPREF0424_0288 are KEGG genes, often of other species, which seem to stand in for this genome's matching genes.

1. ATP:riboflavin 5'-phosphotransferase, EC 2.7.1.26
   Riboflavin + ATP <=> FMN + ADP  (cytosol)
   Genes: gva:HMPREF0424_0288 or sbr:SY1_23010

2. ATP:FMN adenylyltransferase, EC 2.7.7.2
   ATP + FMN => FAD + PPi  (cytosol)
   Genes: gva:HMPREF0424_0288 or sbr:SY1_23010

3. 5-amino-6-(5-phosphoribitylamino)uracil phosphatase, EC 3.1.3.-, 3.1.3.104
   5-Amino-6--5-phosphoribitylaminouracil + H2O => 4--1-D-Ribitylamino-5-aminouracil + Phosphate  (cytosol)
   Genes: palb:EJC50_16670

4. Fad Pyrophosphatase, EC 3.6.1.18, 3.6.1.9
   H2O + FAD => AMP + FMN + 2 H+  (cytosol)

Genes: gva:HMPREF0424_0288, sbr:SY1_23010, palb:EJC50_16670